One subsystem of AGORA2 Enterococcus faecium E3548, a genome-scale metabolic model of Enterococcus faecium E3548, version 2.01: 7 reactions and 4 genes.

- H+ + Pyruvate + Thiamine diphosphate → CO2 + Hydroxy ethyl Thiamin diphosphate in the cytosol. pyruvatethiamin diphosphate acetaldehydetransferase (EC 2.2.1.6), encoded by OKS_RS09430 or (OKS_RS06805 and OKS_RS06800).
- 2-Oxoglutarate + L-isoleucine ⇌ 3-methyl-2-oxopentanoate + L-glutamate in the cytosol. Isoleucine Transaminase (EC 2.6.1.42), encoded by 1138926.3.278_18.peg.
- 3-methyl-2-oxopentanoate + CoA + NAD+ → 2-methylbutanoyl-CoA(4-) + CO2 + NADH in the cytosol. 2-oxoisovalerate dehydrogenase (acylating; 3-methyl-2-oxopentanoate) (EC 1.2.1.25), no gene assigned.
- 2-Oxoglutarate + L-leucine ⇌ 4-methyl-2-oxopentanoate + L-glutamate in the cytosol. Leucine Transaminase (EC 2.6.1.42, 2.6.1.6, 2.6.1.67), encoded by 1138926.3.278_18.peg.
- 4-methyl-2-oxopentanoate + CoA + NAD+ ⇌ CO2 + Isovaleryl-CoA + NADH in the cytosol. 2-oxoisovalerate dehydrogenase (acylating; 4-methyl-2-oxopentaoate) (EC 1.2.1.25), no gene assigned.
- 2-Oxoglutarate + L-valine ⇌ 3-methyl-2-oxobutanoate + L-glutamate in the cytosol. Valine Transaminase (EC 2.6.1.42, 2.6.1.6), encoded by 1138926.3.278_18.peg.
- S-Acetyldihydrolipoamide + Thiamine diphosphate → Hydroxy ethyl Thiamin diphosphate + lipoamide in the cytosol. Lipoamide synthase (EC 1.2.4.1), encoded by OKS_RS06805 and OKS_RS06800.

Subsystem: Valine, leucine, and isoleucine metabolism